Glycine, serine and threonine metabolism in Prochlorococcus marinus str. MIT 9515
Subsystem of KBase model GCF_000015665.1, a genome-scale metabolic model of Prochlorococcus marinus str. MIT 9515. It holds 16 reactions and 16 genes.
The model file names no subsystems; reactions are grouped by the subsystem or pathway that their identifiers have in BiGG, VMH, KEGG or MetaCyc, so a group may be only a fragment of its pathway.

reaction | equation | compartment | EC | gene rule | PMID
rxn00337_c0: ATP:L-aspartate 4-phosphotransferase | ATP + L-Aspartate <-> ADP + 4-Phospho-L-aspartate | cytosol | 2.7.2.4 | P9515_RS08825 | -
rxn01643_c0: L-Aspartate-4-semialdehyde:NADP+ oxidoreductase (phosphorylating) | NADPH + H+ + 4-Phospho-L-aspartate -> NADP + Phosphate + L-Aspartate4-semialdehyde | cytosol | 1.2.1.11 | P9515_RS08855 | -
rxn01301_c0: L-Homoserine:NAD+ oxidoreductase | NAD + L-Homoserine <-> NADH + H+ + L-Aspartate4-semialdehyde | cytosol | 1.1.1.3 | P9515_RS05515 | -
rxn01302_c0: L-Homoserine:NADP+ oxidoreductase | NADP + L-Homoserine <-> NADPH + H+ + L-Aspartate4-semialdehyde | cytosol | 1.1.1.3 | P9515_RS05515 | -
rxn00269_c0: glycine:oxygen oxidoreductase (deaminating) | H2O + O2 + Glycine <-> NH3 + H2O2 + Glyoxalate | cytosol | 1.4.3.19, 1.4.3.2, 1.4.3.3 | thiO [P9515_RS00265] | -
rxn01300_c0: ATP:L-homoserine O-phosphotransferase | ATP + L-Homoserine <-> ADP + H+ + O-Phospho-L-homoserine | cytosol | 2.7.1.39 | thrB [P9515_RS03280] | -
rxn01069_c0: O-phospho-L-homoserine phosphate-lyase (adding water;L-threonine-forming) | H2O + O-Phospho-L-homoserine -> Phosphate + L-Threonine | cytosol | 4.2.3.1, 4.2.99.2 | thrC [P9515_RS09175] | -
rxn00737_c0: L-threonine ammonia-lyase (2-oxobutanoate-forming) | L-Threonine -> NH3 + 2-Oxobutyrate | cytosol | 4.3.1.19 | ilvA [P9515_RS04825] | -
rxn01101_c0: 3-Phospho-D-glycerate:NAD+ 2-oxidoreductase | NAD + 3-Phosphoglycerate <-> NADH + H+ + 3-Phosphonooxypyruvate | cytosol | 1.1.1.95 | serA [P9515_RS07340] | -
rxn00165_c0: L-serine ammonia-lyase | NH3 + Pyruvate -> L-Serine | cytosol | 4.2.1.13, 4.3.1.17, 4.3.1.19 | - | -
rxn00692_c0: 5,10-Methylenetetrahydrofolate:glycine hydroxymethyltransferase | H2O + Glycine + 5-10-Methylenetetrahydrofolate <-> L-Serine + Tetrahydrofolate | cytosol | 2.1.2.1 | glyA [P9515_RS01425] | -
rxn00422_c0: L-Serine:pyruvate aminotransferase | Pyruvate + L-Serine <-> L-Alanine + Hydroxypyruvate | cytosol | 2.6.1.51 | P9515_RS04880 | -
rxn01964_c0: L-serine hydro-lyase [adding 1-C-(indol-3-yl)glycerol 3-phosphate; L-tryptophan and glyceraldehyde-3-phosphate-forming] | L-Serine + Indoleglycerol phosphate -> H2O + L-Tryptophan + Glyceraldehyde3-phosphate | cytosol | 4.2.1.20 | trpA [P9515_RS03165] and trpB [P9515_RS00940] | -
rxn06600_c0: S-aminomethyldihydrolipoylprotein:(6S)-tetrahydrofolate aminomethyltransferase (ammonia-forming) | Tetrahydrofolate + S-Aminomethyldihydrolipoylprotein -> NH3 + 5-10-Methylenetetrahydrofolate + Dihydrolipolprotein | cytosol | 2.1.2.10 | gcvT [P9515_RS09025] and gcvH [P9515_RS08930] | -
rxn06493_c0: dihydrolipoylprotein:NAD+ oxidoreductase | NAD + Dihydrolipolprotein <-> NADH + H+ + Lipoylprotein | cytosol | 1.8.1.4 | lpdA [P9515_RS07035] or (gcvP [P9515_RS08925] and gcvH [P9515_RS08930]) or gcvH [P9515_RS08930] | -
rxn06377_c0: glycine:lipoylprotein oxidoreductase (decarboxylating and acceptor-aminomethylating) | Glycine + H+ + Lipoylprotein -> CO2 + S-Aminomethyldihydrolipoylprotein | cytosol | 1.4.4.2 | gcvP [P9515_RS08925] | -